One subsystem of Lactobacillus parabuchneri strain FAM23165 (Tjmoutinho/Lactobacillus), a genome-scale metabolic model of Lentilactobacillus parabuchneri: 4 reactions and 2 genes.
The model file names no subsystems; reactions are grouped by the subsystem or pathway that their identifiers have in BiGG, VMH, KEGG or MetaCyc, so a group may be only a fragment of its pathway.

1. rxn07266, EC 2.7.8.2
   CDPcholine + 1-Alkyl-2-acylglycerol ⇌ CMP + H+ + 1-Radyl-2-acyl-sn-glycero-3-phosphocholine  (cytosol)
   Genes: 152331_._21_._peg_._1357

2. rxn07261, EC 2.7.8.1
   CMP + 2 H+ + Plasmenylethanolamine ⇌ CDPethanolamine + 1-Alkenyl-2-acylglycerol  (cytosol)
   Genes: 152331_._21_._peg_._273

3. CDPethanolamine:1-alkyl-2-acylglycerol ethanolaminephosphotransferase, EC 2.7.8.1
   CDPethanolamine + 1-Alkyl-2-acylglycerol ⇌ CMP + 2 H+ + 1-Alkyl-2-acylglycerophosphoethanolamine  (cytosol)
   Genes: 152331_._21_._peg_._273

4. CDP-choline:1-alkyl-2-acetylglycerol cholinephosphotransferase, EC 2.7.8.2
   CDPcholine + 1-Alkyl-2-acetyl-sn-glycerol ⇌ CMP + H+ + 2-Acetyl-1-alkyl-sn-glycero-3-phosphocholine  (cytosol)
   Genes: 152331_._21_._peg_._1357

Genes: 152331_._21_._peg_._1357, 152331_._21_._peg_._273

Subsystem: Ether lipid metabolism